AGORA2 Salmonella enterica subsp enterica serovar Agona str SL483: Flavonoid, isoflavonoid, and polyphenol metabolism
Organism: Salmonella enterica subsp enterica serovar Agona str SL483
21 reactions and 20 genes.

1. S-Adenosyl-L-methionine:zymosterol C-methyltransferase
   S-Adenosyl-L-methionine + zymosterol ⇌ S-Adenosyl-L-homocysteine + Fecosterol + H+  (cytosol)
   Genes: WP_000816247.1 or SEAG_RS15125

2. S-Adenosyl-L-methionine: Cycloartenol Methyltransferase
   S-Adenosyl-L-methionine + Cycloartenol ⇌ 24-Methylenecycloartanol + S-Adenosyl-L-homocysteine + H+  (cytosol)
   Genes: WP_000816247.1 or SEAG_RS15125

3. S-Adenosyl-L-methionine:cytochrome-c-L-lysine N6-methyltransferase
   Protein N6,N6-dimethyl-L-lysine + S-Adenosyl-L-methionine ⇌ Protein N6,N6,N6-trimethyl-L-lysine + S-Adenosyl-L-homocysteine  (cytosol)
   Genes: SEAG_RS11635

4. S-Adenosyl-L-methionine:calmodulin-L-lysine N6-methyltransferase
   S-Adenosyl-L-methionine + Calmodulin L-lysine ⇌ S-Adenosyl-L-homocysteine + Calmodulin N6-methyl-L-lysine + H+  (cytosol)
   Genes: SEAG_RS11635

5. S-adenosyl-L-methionine:16-methoxy-2,3-dihydro-3-hydroxytabersonine N-methyltransferase
   16-Methoxy-2,3-dihydro-3-hydroxytabersonine + S-Adenosyl-L-methionine ⇌ S-Adenosyl-L-homocysteine + Deacetoxyvindoline + H+  (cytosol)
   Genes: WP_000805486.1 or SEAG_RS01285

6. S-Adenosyl-L-methionine:5,7,4-trihydroxyflavone 4-O-methyltransferase
   S-Adenosyl-L-methionine + Apigenin ⇌ Acacetin + S-Adenosyl-L-homocysteine + H+  (cytosol)
   Genes: WP_000098879.1 or SEAG_RS08495

7. hydroxycinnamoyl-CoA:anthocyanidin 3,5-diglucoside 5-O-glucoside-6-O-hydroxycinnamoyltransferase
   Caffeoyl-CoA + Pelargonidin 3,5-di-beta-D-glucoside ⇌ CoA + H+ + Pelargonidin 3-glucoside 5-caffeoylglucoside  (cytosol)
   Genes: SEAG_RS19535

8. hydroxycinnamoyl-CoA:anthocyanidin 3,5-diglucoside 5-O-glucoside-6-O-hydroxycinnamoyltransferase
   Caffeoyl-CoA + Delphinidin 3,5-diglucoside ⇌ CoA + Delphinidin 3-glucoside 5-caffoyl-glucoside + H+  (cytosol)
   Genes: SEAG_RS19535

9. hydroxycinnamoyl-CoA:anthocyanidin 3,5-diglucoside 5-O-glucoside-6-O-hydroxycinnamoyltransferase
   4-coumaroyl-CoA(4-) + Pelargonidin 3,5-di-beta-D-glucoside ⇌ Pelargonidin 3-O-beta-D-glucoside 5-O-(6-coumaroyl-beta-D-glucoside) + CoA  (cytosol)
   Genes: SEAG_RS19535

10. hydroxycinnamoyl-CoA:anthocyanidin 3,5-diglucoside 5-O-glucoside-6-O-hydroxycinnamoyltransferase
   4-coumaroyl-CoA(4-) + Delphinidin 3,5-diglucoside ⇌ Delphinidin 3-O-beta-D-glucoside 5-O-(6-coumaroyl-beta-D-glucoside) + CoA  (cytosol)
   Genes: SEAG_RS19535

11. hydroxycinnamoyl-CoA:anthocyanidin 3,5-diglucoside 5-O-glucoside-6-O-hydroxycinnamoyltransferase
   Caffeoyl-CoA + Cyanin ⇌ Cyanidin 3-glucoside 5-caffeoylglucoside + CoA + H+  (cytosol)
   Genes: SEAG_RS19535

12. hydroxycinnamoyl-CoA:anthocyanidin 3,5-diglucoside 5-O-glucoside-6-O-hydroxycinnamoyltransferase
   4-coumaroyl-CoA(4-) + Cyanin ⇌ Cyanidin 3-O-beta-D-glucoside 5-O-(6-coumaroyl-beta-D-glucoside) + CoA  (cytosol)
   Genes: SEAG_RS19535

13. Kievitone-hydrate hydro-lyase
   Kievitone hydrate ⇌ H2O + Kievitone  (cytosol)
   Genes: SEAG_RS07000

14. 4-Methylumbelliferyl-acetate acylhydrolase
   4-Methylumbelliferyl acetate + H2O ⇌ Acetate + H+ + Hymecromone  (cytosol)
   Genes: SEAG_RS02755 or WP_000801780.1

15. Malonyl-CoA:anthranilate N-malonyltransferase
   anthranilate + Malonyl-CoA ⇌ CoA + N-Malonylanthranilate  (cytosol)
   Genes: WP_001186676.1 or SEAG_RS01445

16. (R)-mandelate:NAD+ 2-oxidoreductase
   NAD+ + (R)-Mandelate ⇌ Benzoylformate + H+ + NADH  (cytosol)
   Genes: SEAG_RS17880 or WP_000799940.1 or WP_001289141.1

17. quercetin:oxygen 2,3-oxidoreductase (decyclizing)
   O2 + Quercetin ⇌ 2-Protocatechoylphloroglucinolcarboxylate + carbon monoxide  (cytosol)
   Genes: WP_000639780.1 or WP_000809966.1

18. (R)-(+)-Citronellal:NAD+ Oxidoreductase
   H2O + NAD+ + (R)-(+)-Citronellal ⇌ Citronellate + 2 H+ + NADH  (cytosol)
   Genes: WP_001289141.1 or WP_000799940.1 or SEAG_RS17880

19. (S)-(-)-Citronellal:NAD+ Oxidoreductase
   H2O + NAD+ + (S)-3,7-Dimethyloct-6-enal ⇌ Citronellate + 2 H+ + NADH  (cytosol)
   Genes: WP_001289141.1 or WP_000799940.1 or SEAG_RS17880

20. violaxanthin-neoxanthin isomerase (epoxide-opening)
   Violaxanthin ⇌ Neoxanthin  (cytosol)
   Genes: SEAG_RS04080 or SEAG_RS23375

21. violaxanthin-neoxanthin isomerase (epoxide-opening)
   9-cis-Neoxanthin ⇌ 9-cis-Violaxanthin  (cytosol)
   Genes: SEAG_RS23375 or SEAG_RS04080